# Cardiolipin Biosynthesis CL(10:0/10:0/i-13:0/i-21:0) (SMP0175722, PW177414)

Organism: Homo sapiens
Category: Metabolic

## Summary
Cardiolipin (CL) is an important component of the inner mitochondrial membrane where it constitutes about 20% of the total lipid composition. It is essential for the optimal function of numerous enzymes that are involved in mitochondrial energy metabolism (Wikipedia). Cardiolipin biosynthesis occurs mainly in the mitochondria, but there also exists an alternative synthesis route for CDP-diacylglycerol that takes place in the endoplasmic reticulum. This second route may supplement this pathway. All membrane-localized enzymes are coloured dark green in the image. First, dihydroxyacetone phosphate (or glycerone phosphate) from glycolysis is used by the cytosolic enzyme glycerol-3-phosphate dehydrogenase [NAD(+)] to synthesize sn-glycerol 3-phosphate. Second, the mitochondrial outer membrane enzyme glycerol-3-phosphate acyltransferase esterifies an acyl-group to the sn-1 position of sn-glycerol 3-phosphate to form 1-acyl-sn-glycerol 3-phosphate (lysophosphatidic acid or LPA). Third, the enzyme 1-acyl-sn-glycerol-3-phosphate acyltransferase converts LPA into phosphatidic acid (PA or 1,2-diacyl-sn-glycerol 3-phosphate) by esterifying an acyl-group to the sn-2 position of the glycerol backbone. PA is then transferred to the inner mitochondrial membrane to continue cardiolipin synthesis. Fourth, magnesium-dependent phosphatidate cytidylyltransferase catalyzes the conversion of PA into CDP-diacylglycerol. Fifth, CDP-diacylglycerol--glycerol-3-phosphate 3-phosphatidyltransferase synthesizes phosphatidylglycerophosphate (PGP). Sixth, phosphatidylglycerophosphatase and protein-tyrosine phosphatase dephosphorylates PGP to form phosphatidylglycerol (PG). Last, cardiolipin synthase catalyzes the synthesis of cardiolipin by transferring a phosphatidyl group from a second CDP-diacylglycerol to PG. It requires a divalent metal cation cofactor.

## Proteins
Glycerol-3-phosphate dehydrogenase [NAD(+)], cytoplasmic (GPD1, P21695); 1-Acyl-sn-glycerol-3-phosphate acyltransferase epsilon (AGPAT5, Q9NUQ2); Phosphatidate cytidylyltransferase 2 (CDS2, O95674); CDP-diacylglycerol--glycerol-3-phosphate 3-phosphatidyltransferase, mitochondrial (PGS1, Q32NB8); Phosphatidylglycerophosphatase and protein-tyrosine phosphatase 1 (PTPMT1, Q8WUK0); Cardiolipin synthase (CRLS1, Q9UJA2); Glycerol-3-phosphate acyltransferase

## Genes in the diagram
GPAM

## Metabolites
CDP-DG(10:0/10:0); CDP-DG(i-13:0/i-21:0); Coenzyme A; Cytidine monophosphate; Cytidine triphosphate; Decanoyl-CoA; Dihydroxyacetone phosphate; Glycerol 3-phosphate; Hydrogen Ion; LysoPA(10:0/0:0); NAD; NADH; PA(10:0/10:0); PG(16:0/16:0); PGP(10:0/10:0); Phosphate; Pyrophosphate; Water

## Reactions among these elements
1. Dihydroxyacetone phosphate + NADH => Glycerol 3-phosphate + NAD; catalyst: Glycerol-3-phosphate dehydrogenase [NAD(+)], cytoplasmic (GPD1)
2. Decanoyl-CoA + Glycerol 3-phosphate => Coenzyme A + LysoPA(10:0/0:0); catalyst: Glycerol-3-phosphate acyltransferase (GPAM), glycerol-3-phosphate acyltransferase
3. LysoPA(10:0/0:0) + Decanoyl-CoA => Coenzyme A + PA(10:0/10:0); catalyst: 1-Acyl-sn-glycerol-3-phosphate acyltransferase epsilon

## References
PMID 16678169, PMID 21173190, PMID 22409430, PMID 18238778, PMID 16460752, PMID 24549054, PMID 7772607, PMID 14702039, PMID 17974005